# Biosynthesis of secondary metabolites - Pseudomonas entomophila (part 2 of 3)
KEGG pathway pen01110
Organism: Pseudomonas entomophila (Prokaryotes > Bacteria > other Gammaproteobacteria > Pseudomonas)
The steps and any description are KEGG's general ones. This genome's genes are matched to them by orthology.

## Trehalose biosynthesis, D-glucose-1P => trehalose (module M00565, partly present)
4) Starch <=> Maltodextrin. Starch + n H2O <=> (n+1) Maltodextrin (R11261, EC 3.2.1.68). Catalysed by isoamylase: PSEEN2049.
5) Maltodextrin <=> 1-alpha-D-[(1->4)-alpha-D-Glucosyl](n-1)-alpha-D-glucopyranoside (R01824, EC 5.4.99.15). Catalysed by (1->4)-alpha-D-glucan 1-alpha-D-glucosylmutase: PSEEN2051.
6) 1-alpha-D-[(1->4)-alpha-D-Glucosyl](n-1)-alpha-D-glucopyranoside <=> alpha,alpha-Trehalose. 1-alpha-D-[(1->4)-alpha-D-Glucosyl](n-1)-alpha-D-glucopyranoside + H2O <=> alpha,alpha-Trehalose + Maltodextrin (R11256, EC 3.2.1.141). Catalysed by maltooligosyltrehalose trehalohydrolase: PSEEN2053.

## Ornithine-ammonia cycle (module M00978, partly present)
1) Ammonia <=> L-Glutamine. ATP + L-Glutamate + Ammonia <=> ADP + Orthophosphate + L-Glutamine (R00253, EC 6.3.1.2). Catalysed by glutamine synthetase: glnA (PSEEN0390), PSEEN2186, PSEEN2565, PSEEN2899, PSEEN3851, PSEEN3971, PSEEN5297, PSEEN5299, PSEEN5444.
2) L-Glutamine <=> Carbamoyl phosphate. 2 ATP + L-Glutamine + HCO3- + H2O <=> 2 ADP + Orthophosphate + L-Glutamate + Carbamoyl phosphate (R00575, EC 6.3.5.5). Catalysed by carbamoyl-phosphate synthase large subunit: PSEEN0256, carB (PSEEN0782); carbamoyl-phosphate synthase small subunit: carA (PSEEN0781).
3) Carbamoyl phosphate <=> L-Citrulline. Carbamoyl phosphate + L-Ornithine <=> Orthophosphate + L-Citrulline (R01398, EC 2.1.3.3). Catalysed by ornithine carbamoyltransferase: argI (PSEEN1201), argF (PSEEN4429).
4) L-Citrulline <=> N-(L-Arginino)succinate. ATP + L-Citrulline + L-Aspartate <=> AMP + Diphosphate + N-(L-Arginino)succinate (R01954, EC 6.3.4.5). Catalysed by argininosuccinate synthase: argG (PSEEN1210).
5) N-(L-Arginino)succinate <=> L-Arginine. N-(L-Arginino)succinate <=> Fumarate + L-Arginine (R01086, EC 4.3.2.1). Catalysed by argininosuccinate lyase: argH (PSEEN5355).
6) L-Arginine <=> CO2 + Ammonia. Reaction R13308. No gene is listed for this step.

## Pantothenate biosynthesis, valine/L-aspartate => pantothenate (module M00119, partly present)
1) L-Valine <=> 3-Methyl-2-oxobutanoic acid. Reaction R01214 (ilvE), as in step 5 of module M00019.
2) 3-Methyl-2-oxobutanoic acid <=> 2-Dehydropantoate. 5,10-Methylenetetrahydrofolate + 3-Methyl-2-oxobutanoic acid + H2O <=> Tetrahydrofolate + 2-Dehydropantoate (R01226, EC 2.1.2.11). Catalysed by 3-methyl-2-oxobutanoate hydroxymethyltransferase: panB-2 (PSEEN2896), panB (PSEEN4735).
3) 2-Dehydropantoate <=> (R)-Pantoate. (R)-Pantoate + NADP+ <=> 2-Dehydropantoate + NADPH + H+ (R02472, EC 1.1.1.169). Catalysed by 2-dehydropantoate 2-reductase: PSEEN1893, panE (PSEEN4470).
4) New starting compound: L-Aspartate <=> beta-Alanine. Reaction R00489. No gene is listed for this step.
5) (R)-Pantoate + beta-Alanine <=> Pantothenate. ATP + (R)-Pantoate + beta-Alanine <=> AMP + Diphosphate + Pantothenate (R02473, EC 6.3.2.1). Catalysed by pantoate--beta-alanine ligase: panC (PSEEN4736).

## C10-C20 isoprenoid biosynthesis, bacteria (module M00364, partly present)
1) Dimethylallyl diphosphate + Isopentenyl diphosphate <=> Geranyl diphosphate. Dimethylallyl diphosphate + Isopentenyl diphosphate <=> Diphosphate + Geranyl diphosphate (R01658, EC 2.5.1.1). Catalysed by geranylgeranyl diphosphate synthase, type II: ispA (PSEEN0601).
2) Geranyl diphosphate + Isopentenyl diphosphate <=> trans,trans-Farnesyl diphosphate. Geranyl diphosphate + Isopentenyl diphosphate <=> Diphosphate + trans,trans-Farnesyl diphosphate (R02003, EC 2.5.1.10). Catalysed by geranylgeranyl diphosphate synthase, type II: ispA.
3) trans,trans-Farnesyl diphosphate + Isopentenyl diphosphate <=> Geranylgeranyl diphosphate. trans,trans-Farnesyl diphosphate + Isopentenyl diphosphate <=> Diphosphate + Geranylgeranyl diphosphate (R02061, EC 2.5.1.29). Catalysed by geranylgeranyl diphosphate synthase, type II: ispA.

## Zeaxanthin biosynthesis, lycopene => beta-carotene => zeaxanthin (module M01045, partly present)
1) Lycopene <=> gamma-Carotene. Reaction R05341. No gene is listed for this step.
2) gamma-Carotene <=> beta-Carotene. Reaction R03824. No gene is listed for this step.
3) beta-Carotene <=> beta-Cryptoxanthin. beta-Carotene + 2 Reduced ferredoxin + H+ + Oxygen <=> beta-Cryptoxanthin + 2 Oxidized ferredoxin + H2O (R07558, EC 1.14.15.24). Catalysed by beta-carotene 3-hydroxylase: crtZ (PSEEN3115).
4) beta-Cryptoxanthin <=> Zeaxanthin. beta-Cryptoxanthin + 2 Reduced ferredoxin + H+ + Oxygen <=> Zeaxanthin + 2 Oxidized ferredoxin + H2O (R07559, EC 1.14.15.24). Catalysed by beta-carotene 3-hydroxylase: crtZ.

## Further reactions
  3-Oxo-OPC8-CoA <=> OPC6-CoA. OPC6-CoA + Acetyl-CoA <=> CoA + 3-Oxo-OPC8-CoA (R07891, EC 2.3.1.16). Catalysed by acetyl-CoA acyltransferase: fadA (PSEEN3727).
  3-Oxo-OPC6-CoA <=> OPC4-CoA. OPC4-CoA + Acetyl-CoA <=> CoA + 3-Oxo-OPC6-CoA (R07895, EC 2.3.1.16). Catalysed by acetyl-CoA acyltransferase: fadA.
  3-Oxo-OPC4-CoA <=> (+)-7-Isojasmonic acid CoA. (+)-7-Isojasmonic acid CoA + Acetyl-CoA <=> CoA + 3-Oxo-OPC4-CoA (R07899, EC 2.3.1.16). Catalysed by acetyl-CoA acyltransferase: fadA.
  Acetyl-CoA <=> Acetoacetyl-CoA. 2 Acetyl-CoA <=> CoA + Acetoacetyl-CoA (R00238, EC 2.3.1.16, 2.3.1.9). Catalysed by acetyl-CoA C-acetyltransferase: PSEEN0664, PSEEN2543, PSEEN3197, fadAx (PSEEN3547), phbA (PSEEN4635); acetyl-CoA acyltransferase: fadA.
  trans-Anhydromevalonate 5-phosphate <=> Isopentenyl phosphate. trans-Anhydromevalonate 5-phosphate <=> Isopentenyl phosphate + CO2 (R12895, EC 4.1.1.126). Catalysed by flavin prenyltransferase: ubiX.
  Chorismate <=> Isochorismate (R01717, EC 5.4.4.2). Catalysed by isochorismate synthase: pmsC (PSEEN2504).
  2-Phosphoglycolate <=> Glycolate. 2-Phosphoglycolate + H2O <=> Glycolate + Orthophosphate (R01334, EC 3.1.3.18). Catalysed by phosphoglycolate phosphatase: PSEEN0048, gph (PSEEN0443), PSEEN0976, PSEEN1610.
  Glycolate + Oxygen <=> Glyoxylate + Hydrogen peroxide (R00475, EC 1.1.3.15). Catalysed by glycolate dehydrogenase FAD-linked subunit: glcD (PSEEN3186); glycolate dehydrogenase FAD-binding subunit: glcE (PSEEN3187); glycolate dehydrogenase iron-sulfur subunit: glcF (PSEEN3188).
  Hydrogen peroxide <=> Oxygen. 2 Hydrogen peroxide <=> Oxygen + 2 H2O (R00009, EC 1.11.1.6). Catalysed by catalase: katA (PSEEN0517), PSEEN2069, katB (PSEEN2810).
  Glycine <=> L-Serine. 5,10-Methylenetetrahydrofolate + Glycine + H2O <=> Tetrahydrofolate + L-Serine (R00945, EC 2.1.2.1). Catalysed by glycine hydroxymethyltransferase: glyA-1 (PSEEN0806), glyA-3 (PSEEN3863), glyA-2 (PSEEN5162).
  Hydroxypyruvate <=> D-Glycerate. D-Glycerate + NAD+ <=> Hydroxypyruvate + NADH + H+ (R01388, EC 1.1.1.29, 1.1.1.81). Catalysed by glycerate dehydrogenase: PSEEN0907; glyoxylate/hydroxypyruvate/2-ketogluconate reductase: PSEEN4562.
  Hydroxypyruvate <=> D-Glycerate. D-Glycerate + NADP+ <=> Hydroxypyruvate + NADPH + H+ (R01392, EC 1.1.1.79, 1.1.1.81). Catalysed by glyoxylate/hydroxypyruvate/2-ketogluconate reductase: PSEEN4562.
  Glycine <=> Ammonia. Glycine + Tetrahydrofolate + NAD+ <=> 5,10-Methylenetetrahydrofolate + Ammonia + CO2 + NADH + H+ (R01221, EC 1.4.1.27). Catalysed by glycine cleavage system P protein (glycine dehydrogenase): gcvP-2 (PSEEN4436), gcvP-1 (PSEEN5307); dihydrolipoyl dehydrogenase: lpd (PSEEN3638), lpdV (PSEEN3856), lpd3 (PSEEN5519); glycine cleavage system T protein (aminomethyltransferase): gcvT-2 (PSEEN4438), gcvT-1 (PSEEN5309); glycine cleavage system H protein: gcvH-2 (PSEEN4435), gcvH-1 (PSEEN5308).
  Demethylmenaquinol <=> Menaquinol. Demethylmenaquinol + S-Adenosyl-L-methionine <=> Menaquinol + S-Adenosyl-L-homocysteine (R09736, EC 2.1.1.163). Catalysed by demethylmenaquinone methyltransferase / 2-methoxy-6-polyprenyl-1,4-benzoquinol methylase: ubiE.
  3,4-Dihydroxy-L-phenylalanine <=> 4,5-seco-Dopa. 3,4-Dihydroxy-L-phenylalanine + Oxygen <=> 4,5-seco-Dopa (R08836, EC 1.13.11.-). Catalysed by 4,5-DOPA dioxygenase extradiol: PSEEN1580.
  D-Fructose 6-phosphate <=> D-Mannose 6-phosphate. D-Mannose 6-phosphate <=> D-Fructose 6-phosphate (R00772, EC 5.3.1.8). Catalysed by mannose-1-phosphate guanylyltransferase / mannose-6-phosphate isomerase: PSEEN3742, algA (PSEEN4546).
  D-Mannose 6-phosphate <=> D-Mannose 1-phosphate (R01818, EC 5.4.2.8). Catalysed by phosphomannomutase / phosphoglucomutase: algC (PSEEN5434).
  D-Mannose 1-phosphate <=> GDP-mannose. GTP + D-Mannose 1-phosphate <=> Diphosphate + GDP-mannose (R00885, EC 2.7.7.13). Catalysed by mannose-1-phosphate guanylyltransferase / mannose-6-phosphate isomerase: PSEEN3742, algA.
  Anthraniloyl-CoA <=> 2-Methylquinolin-4-ol. Anthraniloyl-CoA + 2 Malonyl-CoA <=> 2-Methylquinolin-4-ol + 3 CO2 + 3 CoA (R12049, EC 2.3.1.-). Catalysed by acyl carrier protein: PSEEN0361, PSEEN0362, acpP (PSEEN1620).
  Indoleglycerol phosphate <=> Indole. Indoleglycerol phosphate <=> Indole + D-Glyceraldehyde 3-phosphate (R02340, EC 4.2.1.20). Catalysed by tryptophan synthase alpha chain: trpA; tryptophan synthase beta chain: trpB.
  L-Methionine <=> S-Adenosyl-L-methionine. Orthophosphate + Diphosphate + S-Adenosyl-L-methionine <=> ATP + L-Methionine + H2O (R00177, EC 2.5.1.6). Catalysed by S-adenosylmethionine synthetase: metK (PSEEN5026).
  L-4-Hydroxyphenylglycine + L-Arginine + L-Serine <=> Nocardicin G. 5 ATP + 3 L-4-Hydroxyphenylglycine + L-Arginine + L-Serine + H2O <=> 5 AMP + 5 Diphosphate + Nocardicin G + L-4-Hydroxyphenylglycyl-L-arginine (R10880). Catalysed by MbtH protein: PSEEN3329.
  O-Phospho-L-serine <=> N-[(2S)-2-Amino-2-carboxyethyl]-L-glutamate. O-Phospho-L-serine + L-Glutamate <=> N-[(2S)-2-Amino-2-carboxyethyl]-L-glutamate + Orthophosphate (R11705, EC 2.5.1.140). Catalysed by N-(2-amino-2-carboxyethyl)-L-glutamate synthase: PSEEN2152.
  Phosphoenolpyruvate <=> 3-Phosphonopyruvate (R00661, EC 5.4.2.9). Catalysed by phosphoenolpyruvate phosphomutase: PSEEN3956.
  L-Tryptophan <=> Tryptamine. L-Tryptophan <=> Tryptamine + CO2 (R00685, EC 4.1.1.105, 4.1.1.28). Catalysed by aromatic-L-amino-acid/L-tryptophan decarboxylase: PSEEN2370.
  N6-Hydroxy-L-lysine <=> N6-Acetyl-N6-hydroxy-L-lysine. Acetyl-CoA + N6-Hydroxy-L-lysine <=> CoA + N6-Acetyl-N6-hydroxy-L-lysine (R03168, EC 2.3.1.102). Catalysed by acetyl CoA:N6-hydroxylysine acetyl transferase: pvdZ (PSEEN1813).
  alpha-Carotene <=> Zeinoxanthin. alpha-Carotene + 2 Reduced ferredoxin + H+ + Oxygen <=> Zeinoxanthin + 2 Oxidized ferredoxin + H2O (R07530, EC 1.14.15.24). Catalysed by beta-carotene 3-hydroxylase: crtZ.
  Canthaxanthin <=> Phoenicoxanthin. Canthaxanthin + 2 Reduced ferredoxin + H+ + Oxygen <=> Phoenicoxanthin + 2 Oxidized ferredoxin + H2O (R07568, EC 1.14.15.24). Catalysed by beta-carotene 3-hydroxylase: crtZ.
  Phoenicoxanthin <=> Astaxanthin. Phoenicoxanthin + 2 Reduced ferredoxin + H+ + Oxygen <=> Astaxanthin + 2 Oxidized ferredoxin + H2O (R07572, EC 1.14.15.24). Catalysed by beta-carotene 3-hydroxylase: crtZ.
  L-Arogenate <=> L-Phenylalanine. L-Arogenate <=> L-Phenylalanine + H2O + CO2 (R00691, EC 4.2.1.51). Catalysed by chorismate mutase / prephenate dehydratase: pheA.
  3-Dehydroshikimate <=> 3,4-Dihydroxybenzoate. 3-Dehydroshikimate <=> 3,4-Dihydroxybenzoate + H2O (R01627, EC 4.2.1.118). Catalysed by 3-dehydroshikimate dehydratase: PSEEN2014.
  Cadaverine => N-Hydroxycadaverine. Cadaverine + FADH2 + Oxygen <=> N-Hydroxycadaverine + FAD + H2O (R13598, EC 1.14.13.-). Catalysed by putrescine/cadaverine/1,3-diaminopropane N-hydroxylase: basC (PSEEN2502).
  L-Glutamate + L-Cysteine => gamma-L-Glutamyl-L-cysteine. ATP + L-Glutamate + L-Cysteine <=> ADP + Orthophosphate + gamma-L-Glutamyl-L-cysteine (R00894, EC 6.3.2.2). Catalysed by glutamate---cysteine ligase: gshA (PSEEN0224).
  trans,trans-Farnesyl diphosphate <=> di-trans,poly-cis-Undecaprenyl diphosphate. trans,trans-Farnesyl diphosphate + 8 Isopentenyl diphosphate <=> di-trans,poly-cis-Undecaprenyl diphosphate + 8 Diphosphate (R06447, EC 2.5.1.31). Catalysed by undecaprenyl diphosphate synthase: uppS (PSEEN4216).
  trans,trans-Farnesyl diphosphate <=> all-trans-Octaprenyl diphosphate. trans,trans-Farnesyl diphosphate + 5 Isopentenyl diphosphate <=> all-trans-Octaprenyl diphosphate + 5 Diphosphate (R09248, EC 2.5.1.90). Catalysed by octaprenyl-diphosphate synthase: ispB (PSEEN0824).
  Acyl-carrier protein + Malonyl-CoA <=> Malonyl-[acyl-carrier protein]. Malonyl-CoA + Acyl-carrier protein <=> CoA + Malonyl-[acyl-carrier protein] (R01626, EC 2.3.1.39). Catalysed by [acyl-carrier-protein] S-malonyltransferase: fabD (PSEEN1617).
  Acetyl-CoA <=> Malonyl-CoA. ATP + Acetyl-CoA + HCO3- <=> ADP + Orthophosphate + Malonyl-CoA (R00742, EC 6.4.1.2). Catalysed by acetyl-CoA carboxylase, biotin carboxylase subunit: accC-1 (PSEEN4857); acetyl-CoA carboxylase carboxyl transferase subunit alpha: accA (PSEEN4204); acetyl-CoA carboxylase carboxyl transferase subunit beta: accD (PSEEN1691); acetyl-CoA carboxylase biotin carboxyl carrier protein: accB (PSEEN4856).
  Acetaldehyde <=> Acetate. Acetaldehyde + NAD+ + H2O <=> Acetate + NADH + H+ (R00710, EC 1.2.1.3). Catalysed by aldehyde dehydrogenase (NAD+): PSEEN2586.
  Acetate <=> Acetyl-CoA. ATP + Acetate + CoA <=> AMP + Diphosphate + Acetyl-CoA (R00235, EC 6.2.1.1). Catalysed by acetyl-CoA synthetase: fadDx (PSEEN3549), acs-1 (PSEEN3888), acs-2 (PSEEN4738).
  Propanoyl-CoA + Acetyl-CoA <=> 2-Methylacetoacetyl-CoA. Propanoyl-CoA + Acetyl-CoA <=> CoA + 2-Methylacetoacetyl-CoA (R00927, EC 2.3.1.16). Catalysed by acetyl-CoA acyltransferase: fadA.
  cis-beta-D-Glucosyl-2-hydroxycinnamate <=> cis-2-Hydroxycinnamate. cis-beta-D-Glucosyl-2-hydroxycinnamate + H2O <=> cis-2-Hydroxycinnamate + D-Glucose (R04998, EC 3.2.1.21). Catalysed by beta-glucosidase: bglX (PSEEN4339).
  Acetaldehyde <=> Acetate. Acetaldehyde + NADP+ + H2O <=> Acetate + NADPH + H+ (R00711, EC 1.2.1.-). Catalysed by aldehyde dehydrogenase: aldB (PSEEN0634).
  Malonyl-CoA <=> Dodecanoyl-[acyl-carrier protein]. Malonyl-CoA + Acetyl-CoA <=> Dodecanoyl-[acyl-carrier protein] (R11671). Catalysed by 3-oxoacyl-[acyl-carrier protein] reductase: PSEEN0346, PSEEN0663, PSEEN1557, fabG (PSEEN1618), PSEEN2587, PSEEN3111; [acyl-carrier-protein] S-malonyltransferase: fabD.
  4-Hydroxybenzoyl-CoA <=> 4-Hydroxybenzoate. 4-Hydroxybenzoyl-CoA + H2O <=> 4-Hydroxybenzoate + CoA (R01301, EC 3.1.2.23). Catalysed by 4-hydroxybenzoyl-CoA thioesterase: PSEEN4091.
  L-Aspartate <=> Oxaloacetate. L-Aspartate + 2-Oxoglutarate <=> Oxaloacetate + L-Glutamate (R00355, EC 2.6.1.1). Catalysed by aspartate aminotransferase: PSEEN3954; aspartate aminotransferase: phhC.
  Oxaloacetate <=> Phosphoenolpyruvate. ATP + Oxaloacetate <=> ADP + Phosphoenolpyruvate + CO2 (R00341, EC 4.1.1.49). Catalysed by phosphoenolpyruvate carboxykinase (ATP): pck (PSEEN0234).
  Pyruvate <=> Phosphoenolpyruvate. ATP + Pyruvate + H2O <=> AMP + Phosphoenolpyruvate + Orthophosphate (R00199, EC 2.7.9.2). Catalysed by pyruvate, water dikinase: ppsA (PSEEN1742).
  Pyruvate <=> Phosphoenolpyruvate. ATP + Pyruvate <=> ADP + Phosphoenolpyruvate (R00200, EC 2.7.1.40). Catalysed by pyruvate kinase: pykA (PSEEN1147), pykF (PSEEN1668).
  Pyruvate <=> Acetyl-CoA. Pyruvate + CoA + NAD+ <=> Acetyl-CoA + CO2 + NADH + H+ (R00209, EC 1.2.1.104). Catalysed by pyruvate dehydrogenase E1 component: mdeB (PSEEN4514), aceE (PSEEN5145); dihydrolipoyl dehydrogenase: lpd, lpdV, lpd3; pyruvate dehydrogenase E2 component (dihydrolipoyllysine-residue acetyltransferase): aceF (PSEEN5146).
  4-Coumarate <=> 4-Hydroxystyrene. 4-Coumarate <=> 4-Hydroxystyrene + CO2 (R02952, EC 4.1.1.102). Catalysed by flavin prenyltransferase: ubiX.
  Sinapyl alcohol <=> Syringyl lignin (R03919, EC 1.11.1.21). Catalysed by catalase-peroxidase: katG (PSEEN2372).
  3,4-Dihydroxy-L-phenylalanine <=> Dopamine. 3,4-Dihydroxy-L-phenylalanine <=> Dopamine + CO2 (R02080, EC 4.1.1.28). Catalysed by aromatic-L-amino-acid/L-tryptophan decarboxylase: PSEEN2370.
  Dopamine <=> 3,4-Dihydroxyphenylacetaldehyde. Dopamine + H2O + Oxygen <=> 3,4-Dihydroxyphenylacetaldehyde + Ammonia + Hydrogen peroxide (R04300, EC 1.4.3.4). Catalysed by monoamine oxidase: PSEEN5045.
  L-Tyrosine <=> 3-(4-Hydroxyphenyl)pyruvate. L-Tyrosine + 2-Oxoglutarate <=> 3-(4-Hydroxyphenyl)pyruvate + L-Glutamate (R00734, EC 2.6.1.1, 2.6.1.57, 2.6.1.9). Catalysed by aspartate aminotransferase: PSEEN3954; aspartate aminotransferase: phhC; histidinol-phosphate aminotransferase: hisC; aromatic-amino-acid transaminase: tyrB, tyrB-2.
  L-Tyrosine <=> Tyramine. L-Tyrosine <=> Tyramine + CO2 (R00736, EC 4.1.1.28). Catalysed by aromatic-L-amino-acid/L-tryptophan decarboxylase: PSEEN2370.
  Coniferyl alcohol <=> Guaiacyl lignin (R02596, EC 1.11.1.21). Catalysed by catalase-peroxidase: katG.
  4-Coumaryl alcohol <=> p-Hydroxyphenyl lignin (R04007, EC 1.11.1.21). Catalysed by catalase-peroxidase: katG.
  Dimethylallyl diphosphate <=> tRNA containing 6-isopentenyladenosine. Dimethylallyl diphosphate + tRNA adenine <=> Diphosphate + tRNA containing 6-isopentenyladenosine (R01122, EC 2.5.1.75). Catalysed by tRNA dimethylallyltransferase: miaA (PSEEN4944).
  Dimethylallyl diphosphate <=> 1-Hydroxy-2-methyl-2-butenyl 4-diphosphate. Dimethylallyl diphosphate + 2 Oxidized ferredoxin + H2O <=> 1-Hydroxy-2-methyl-2-butenyl 4-diphosphate + 2 Reduced ferredoxin + 2 H+ (R08210, EC 1.17.7.4). Catalysed by 4-hydroxy-3-methylbut-2-en-1-yl diphosphate reductase: ispH.
  Menaquinone <=> Menaquinol. Menaquinone + H+ + NADH <=> Menaquinol + NAD+ (R02964, EC 1.6.5.2). Catalysed by NAD(P)H dehydrogenase (quinone): PSEEN2157, PSEEN2559, PSEEN3245; NAD(P)H dehydrogenase (quinone): PSEEN1353.
  2,3-Dihydroxybenzoate <=> Enterochelin. 6 ATP + 3 2,3-Dihydroxybenzoate + 3 L-Serine <=> Enterochelin + 6 AMP + 6 Diphosphate (R07644, EC 6.3.2.14). Catalysed by enterobactin synthetase component D / holo-[acyl-carrier protein] synthase: PSEEN1341; 2,3-dihydroxybenzoate---[aryl-carrier protein] ligase: pmsE (PSEEN2505); L-serine---[L-seryl-carrier protein] ligase: PSEEN2342.
  Isochorismate <=> Salicylate. Isochorismate <=> Salicylate + Pyruvate (R06602, EC 4.2.99.21). Catalysed by isochorismate pyruvate lyase: psmB (PSEEN2507).
  Phylloquinol <=> Phylloquinone. Phylloquinone + NADH + H+ <=> Phylloquinol + NAD+ (R03816, EC 1.6.5.2). Catalysed by NAD(P)H dehydrogenase (quinone): PSEEN2157, PSEEN2559, PSEEN3245; NAD(P)H dehydrogenase (quinone): PSEEN1353.
  L-Valine <=> 3-Methyl-2-oxobutanoic acid. L-Valine + Pyruvate <=> 3-Methyl-2-oxobutanoic acid + L-Alanine (R01215, EC 2.6.1.66). Catalysed by alanine-synthesizing transaminase: PSEEN1583.
  L-Valine <=> 3-Methyl-2-oxobutanoic acid. L-Valine + H2O + NAD+ <=> 3-Methyl-2-oxobutanoic acid + Ammonia + NADH + H+ (R01434, EC 1.4.1.9). Catalysed by leucine dehydrogenase: PSEEN4606.
  L-Isoleucine <=> (S)-3-Methyl-2-oxopentanoic acid. L-Isoleucine + NAD+ + H2O <=> (S)-3-Methyl-2-oxopentanoic acid + Ammonia + NADH + H+ (R02196, EC 1.4.1.9). Catalysed by leucine dehydrogenase: PSEEN4606.
  L-Histidine <=> Histamine. L-Histidine <=> Histamine + CO2 (R01167, EC 4.1.1.22). Catalysed by histidine decarboxylase: pmsA (PSEEN2506).
  2-Oxoglutarate <=> Succinyl-CoA. 2-Oxoglutarate + CoA + NAD+ <=> Succinyl-CoA + CO2 + NADH + H+ (R08549, EC 1.2.1.105). Catalysed by 2-oxoglutarate dehydrogenase E1 component: sucA (PSEEN3640); dihydrolipoyl dehydrogenase: lpd, lpdV, lpd3; 2-oxoglutarate dehydrogenase E2 component (dihydrolipoamide succinyltransferase): sucB (PSEEN3639).
  L-Glutamate <=> 2-Oxoglutarate. 2 L-Glutamate + NADP+ <=> L-Glutamine + 2-Oxoglutarate + NADPH + H+ (R00114, EC 1.4.1.13). Catalysed by glutamate synthase (NADPH) large chain: gltB (PSEEN0337); glutamate synthase (NADPH) small chain: gltD (PSEEN0338).
  L-Glutamate <=> L-Glutamyl 5-phosphate. ATP + L-Glutamate <=> ADP + L-Glutamyl 5-phosphate (R00239, EC 2.7.2.11). Catalysed by glutamate 5-kinase: proB (PSEEN0829).
  L-Glutamate <=> N-Acetyl-L-glutamate. Acetyl-CoA + L-Glutamate <=> CoA + N-Acetyl-L-glutamate (R00259, EC 2.3.1.1). Catalysed by glutamate N-acetyltransferase / amino-acid N-acetyltransferase: argJ (PSEEN4476); amino-acid N-acetyltransferase: argA (PSEEN5300).
  N-Acetyl-L-glutamate <=> N-Acetyl-L-glutamate 5-phosphate. ATP + N-Acetyl-L-glutamate <=> ADP + N-Acetyl-L-glutamate 5-phosphate (R02649, EC 2.7.2.8). Catalysed by acetylglutamate kinase: argB (PSEEN5435).
  L-Glutamate + L-Aspartate 4-semialdehyde <=> 2-Oxoglutarate + L-2,4-Diaminobutanoate (R06977, EC 2.6.1.76). Catalysed by diaminobutyrate-2-oxoglutarate transaminase: dat (PSEEN3669).
  Uroporphyrinogen I <=> Coproporphyrinogen I. Uroporphyrinogen I <=> Coproporphyrinogen I + 4 CO2 (R04972, EC 4.1.1.37). Catalysed by uroporphyrinogen decarboxylase: hemE.
  Protoporphyrin <=> Magnesium protoporphyrin. ATP + Protoporphyrin + Magnesium cation + H2O <=> ADP + Orthophosphate + Magnesium protoporphyrin + 2 H+ (R03877, EC 6.6.1.1). Catalysed by magnesium chelatase subunit I: PSEEN2434.
  Heme <=> Heme O. Heme + H2O + trans,trans-Farnesyl diphosphate <=> Heme O + Diphosphate (R07411, EC 2.5.1.141). Catalysed by heme o synthase: PSEEN0064, cyoE (PSEEN0960).
  Heme O <=> Heme A. Heme O + H2O + 2 Acceptor <=> Heme A + 2 Reduced acceptor (R07412, EC 1.17.99.9). Catalysed by heme a synthase: PSEEN0063.
  Heme <=> Biliverdin-IX-delta. Heme + 3 Reduced acceptor + 3 Oxygen <=> Biliverdin-IX-delta + CO + Fe2+ + 3 Acceptor + 3 H2O (R11816, EC 1.14.99.58). Catalysed by heme oxygenase (biliverdin-IX-beta and delta-forming): PSEEN4423; heme oxygenase (biliverdin-IX-beta and delta-forming): PSEEN4463.
  3-Phospho-D-glycerate <=> 3-Phospho-D-glyceroyl phosphate. ATP + 3-Phospho-D-glycerate <=> ADP + 3-Phospho-D-glyceroyl phosphate (R01512, EC 2.7.2.3). Catalysed by phosphoglycerate kinase: pgk (PSEEN5022).
  3-Phospho-D-glycerate <=> 3-Phosphonooxypyruvate. 3-Phospho-D-glycerate + NAD+ <=> 3-Phosphonooxypyruvate + NADH + H+ (R01513, EC 1.1.1.95). Catalysed by D-3-phosphoglycerate dehydrogenase / 2-oxoglutarate reductase: serA (PSEEN5248).
  Glycine <=> Hydrogen cyanide. Glycine + 2 Acceptor <=> Hydrogen cyanide + CO2 + 2 Reduced acceptor (R05704, EC 1.4.99.5). Catalysed by hydrogen cyanide synthase HcnA: hcnA (PSEEN5522); hydrogen cyanide synthase HcnB: hcnB (PSEEN5521); hydrogen cyanide synthase HcnC: hcnC (PSEEN5520).
  L-Serine <=> Pyruvate. L-Serine <=> Pyruvate + Ammonia (R00220, EC 4.3.1.17, 4.3.1.19). Catalysed by L-serine dehydratase: sda-3 (PSEEN2454), sdaA-2 (PSEEN4437), sdaA (PSEEN5187); threonine dehydratase: ilvA-1 (PSEEN2960), PSEEN3999, PSEEN5013, ilvA-2 (PSEEN5242); L-serine/L-threonine ammonia-lyase: PSEEN2008.
  L-Serine <=> O-Phospho-L-serine. O-Phospho-L-serine + H2O <=> L-Serine + Orthophosphate (R00582, EC 3.1.3.3). Catalysed by phosphoserine phosphatase: serB (PSEEN4962).
  O-Phospho-L-serine <=> 3-Phosphonooxypyruvate. O-Phospho-L-serine + 2-Oxoglutarate <=> 3-Phosphonooxypyruvate + L-Glutamate (R04173, EC 2.6.1.52). Catalysed by phosphoserine aminotransferase: serC (PSEEN1488).
  L-Cystathionine <=> L-Cysteine. L-Cystathionine + H2O <=> L-Cysteine + Ammonia + 2-Oxobutanoate (R01001, EC 4.4.1.1). Catalysed by cystathionine gamma-lyase: PSEEN4039.
  L-Homocysteine <=> L-Methionine. 5-Methyltetrahydrofolate + L-Homocysteine <=> Tetrahydrofolate + L-Methionine (R00946, EC 2.1.1.13). Catalysed by 5-methyltetrahydrofolate--homocysteine methyltransferase: metH (PSEEN3382).
  2-(2'-Methylthio)ethylmalic acid <=> 3-(2'-Methylthio)ethylmalic acid (R08620, EC 4.2.1.170). Catalysed by 3-isopropylmalate/(R)-2-methylmalate dehydratase large subunit: leuC.
  2-Oxo-5-methylthiopentanoic acid <=> Homomethionine. 2-Oxo-5-methylthiopentanoic acid + L-Amino acid <=> Homomethionine + 2-Oxo acid (R08622, EC 2.6.1.-). Catalysed by branched-chain amino acid aminotransferase: ilvE.
  L-Homocysteine <=> L-Methionine. 5-Methyltetrahydropteroyltri-L-glutamate + L-Homocysteine <=> Tetrahydropteroyltri-L-glutamate + L-Methionine (R04405, EC 2.1.1.14). Catalysed by 5-methyltetrahydropteroyltriglutamate--homocysteine methyltransferase: PSEEN2747, metE (PSEEN4639).
  D-Glycerate <=> 2-Phospho-D-glycerate. D-Glycerate + ATP <=> 2-Phospho-D-glycerate + ADP (R08572, EC 2.7.1.165). Catalysed by glycerate 2-kinase: PSEEN2878; glycerate 2-kinase: PSEEN1669.
  2-Phospho-D-glycerate <=> Phosphoenolpyruvate. 2-Phospho-D-glycerate <=> Phosphoenolpyruvate + H2O (R00658, EC 4.2.1.11). Catalysed by enolase 1/2/3: eno (PSEEN4200).
  2-Phospho-D-glycerate <=> 3-Phospho-D-glycerate (R01518, EC 5.4.2.12). Catalysed by 2,3-bisphosphoglycerate-independent phosphoglycerate mutase: gpmA (PSEEN0380).
  Ammonia <=> Carbamoyl phosphate. ATP + Ammonia + HCO3- <=> ADP + Carbamoyl phosphate + H2O (R00150, EC 2.7.2.2). Catalysed by carbamate kinase: arcC (PSEEN4430).
  Ammonia <=> L-Glutamine. L-Glutamine + H2O <=> L-Glutamate + Ammonia (R00256, EC 3.5.1.2, 3.5.1.38, 6.3.5.5). Catalysed by glutaminase: PSEEN3312; carbamoyl-phosphate synthase large subunit: PSEEN0256, carB; carbamoyl-phosphate synthase small subunit: carA; glutamin-(asparagin-)ase: aspQ (PSEEN1951).
  L-Proline <=> (S)-1-Pyrroline-5-carboxylate. L-Proline + NAD+ <=> (S)-1-Pyrroline-5-carboxylate + NADH + H+ (R01248, EC 1.5.1.2). Catalysed by pyrroline-5-carboxylate reductase: proC (PSEEN0317).
  L-Proline <=> (S)-1-Pyrroline-5-carboxylate. L-Proline + NADP+ <=> (S)-1-Pyrroline-5-carboxylate + NADPH + H+ (R01251, EC 1.5.1.2). Catalysed by pyrroline-5-carboxylate reductase: proC.
  L-Proline <=> (S)-1-Pyrroline-5-carboxylate. L-Proline + Quinone <=> (S)-1-Pyrroline-5-carboxylate + Hydroquinone (R01253, EC 1.5.5.2). Catalysed by RHH-type transcriptional regulator, proline utilization regulon repressor / proline dehydrogenase / delta 1-pyrroline-5-carboxylate dehydrogenase: putA (PSEEN4999).
  ATP + Glycerol <=> ADP + sn-Glycerol 3-phosphate (R00847, EC 2.7.1.30). Catalysed by glycerol kinase: glpK (PSEEN1197).
  Links D-Glyceraldehyde and D-Glycerate. D-Glyceraldehyde + NAD+ + H2O <=> D-Glycerate + NADH + H+ (R01752, EC 1.2.1.3). Catalysed by aldehyde dehydrogenase (NAD+): PSEEN2586.
  Links Triacylglycerol and 1,2-Diacyl-sn-glycerol. Triacylglycerol + H2O <=> 1,2-Diacyl-sn-glycerol + Fatty acid (R02250, EC 3.1.1.3). Catalysed by triacylglycerol lipase: lip (PSEEN4903).
  CDP-diacylglycerol <=> Phosphatidylserine. CDP-diacylglycerol + L-Serine <=> CMP + Phosphatidylserine (R01800, EC 2.7.8.8). Catalysed by CDP-diacylglycerol---serine O-phosphatidyltransferase: PSEEN4708.
  Phosphatidylserine <=> Phosphatidylethanolamine. Phosphatidylserine <=> Phosphatidylethanolamine + CO2 (R02055, EC 4.1.1.65). Catalysed by phosphatidylserine decarboxylase: psd (PSEEN4961).
  Phosphatidate <=> CDP-diacylglycerol. CTP + Phosphatidate <=> Diphosphate + CDP-diacylglycerol (R01799, EC 2.7.7.41). Catalysed by phosphatidate cytidylyltransferase: PSEEN0705, cdsA (PSEEN4215).
  Phosphatidate <=> 1-Acyl-sn-glycerol 3-phosphate. Phosphatidate + CoA <=> 1-Acyl-sn-glycerol 3-phosphate + Acyl-CoA (R02241, EC 2.3.1.51). Catalysed by 1-acyl-sn-glycerol-3-phosphate acyltransferase: hdtS (PSEEN0014), PSEEN1546.
  1,2-Diacyl-sn-glycerol <=> Phosphatidate. ATP + 1,2-Diacyl-sn-glycerol <=> ADP + Phosphatidate (R02240, EC 2.7.1.107). Catalysed by diacylglycerol kinase (ATP): dgkA (PSEEN4121).
  ADP <=> ATP. ATP + NDP <=> ADP + Nucleoside triphosphate (R00331, EC 2.7.4.6). Catalysed by nucleoside-diphosphate kinase: ndk (PSEEN1017).
  L-Glutamate 5-semialdehyde <=> L-Glutamyl 5-phosphate. L-Glutamate 5-semialdehyde + Orthophosphate + NADP+ <=> L-Glutamyl 5-phosphate + NADPH + H+ (R03313, EC 1.2.1.41). Catalysed by glutamate-5-semialdehyde dehydrogenase: proA (PSEEN4830).
